Pyrimidine catabolism in Acinetobacter baumannii AA 014
Subsystem of AGORA2 Acinetobacter baumannii AA 014, a genome-scale metabolic model of Acinetobacter baumannii AA 014, version 2.01. It holds 8 reactions and 5 genes.

1. DUTP Diphosphatase (DUTPDP), EC 3.6.1.-, 3.6.1.23, 3.6.1.9
   dUTP + H2O → dUMP + H+ + Diphosphate  (cytosol)
   Genes: ACINAA014_RS17400

2. 5-Nucleotidase (dUMP) (NTD1), EC 3.1.3.5, 3.1.3.89
   dUMP + H2O → Deoxyuridine + phosphate  (cytosol)
   Genes: ACINAA014_RS07280 or (ACINAA014_RS07080 or ACINAA014_RS21200)

3. 5-Nucleotidase (dCMP) (NTD3), EC 3.1.3.5, 3.1.3.89
   dCMP + H2O → Deoxycytidine + phosphate  (cytosol)
   Genes: ACINAA014_RS07280

4. 5-Nucleotidase (CMP) (NTD4), EC 3.1.3.5, 3.1.3.91
   CMP + H2O → Cytidine + phosphate  (cytosol)
   Genes: ACINAA014_RS07280

5. pyrimidine nucleoside phosphorylase cytosine (PYNP1r), EC 2.4.2.2
   cytosine + alpha-D-Ribose 1-phosphate ⇌ Cytidine + phosphate  (cytosol)

6. 5-Nucleotidase (dTMP) (NTD5), EC 3.1.3.35, 3.1.3.5, 3.1.3.89
   dTMP + H2O → phosphate + Thymidine  (cytosol)
   Genes: ACINAA014_RS07280

7. P1,P4-Bis(5-nucleosyl)-tetraphosphate nucleotidohydrolase (UP4GH), EC 3.6.1.17
   H2O + P1,P4-Bis(5-uridyl) tetraphosphate; UppppU ⇌ 2 H+ + UMP + UTP  (cytosol)
   Genes: ACINAA014_RS09805

8. 5-Nucleotidase (UMP) (NTD2), EC 3.1.3.5
   H2O + UMP → phosphate + Uridine  (cytosol)
   Genes: ACINAA014_RS07280

Genes: ACINAA014_RS17400, ACINAA014_RS07280, ACINAA014_RS07080, ACINAA014_RS21200, ACINAA014_RS09805